A KEGG organism pathway
Organism: Xanthomonas citri pv. citri MN11 (Prokaryotes > Bacteria > other Gammaproteobacteria > Xanthomonas)
The steps and any description are KEGG's general ones. This genome's genes are matched to them by orthology.

## Reactions
- Daidzin => Daidzein. Daidzin + H2O <=> Daidzein + beta-D-Glucose (R13051, EC 3.2.1.21). Catalysed by beta-glucosidase: J163_04020, J163_03237, J163_04364, J163_01591, J163_01937.
- Genistin => Genistein. Genistin + H2O <=> Genistein + beta-D-Glucose (R13052, EC 3.2.1.21). Catalysed by beta-glucosidase: J163_04020, J163_03237, J163_04364, J163_01591, J163_01937.
- Isoquercitrin => Quercetin. Isoquercitrin + H2O <=> Quercetin + beta-D-Glucose (R13065, EC 3.2.1.21). Catalysed by beta-glucosidase: J163_04020, J163_03237, J163_04364, J163_01591, J163_01937.
- Naringenin 7-O-beta-D-glucoside => Naringenin. Naringenin 7-O-beta-D-glucoside + H2O <=> Naringenin + beta-D-Glucose (R13081, EC 3.2.1.21). Catalysed by beta-glucosidase: J163_04020, J163_03237, J163_04364, J163_01591, J163_01937.

The pathway described above: Degradation of flavonoids - Xanthomonas citri pv. citri MN11
KEGG pathway xcr00946
Class: Metabolism > Biosynthesis of other secondary metabolites

Flavonoids are polyphenolic compounds with the C6-C3-C6 skeleton structure. Natural flavonoids, including their O-glycoside and C-glycoside forms, are synthesized as plant secondary metabolites and thus ubiquitously found in foods of plant origin. Because of the potential health benefits of dietary flavonoids, there has been much interest in characterizing the involvement of gut microbiome and identifying key metabolites and their interactions. For example, equol metabolized from soy products is known to have estrogenic activity.
